Arginine and proline metabolism in Streptococcus sobrinus
Subsystem of 1310.5 (emmamglass/ProbioticsAndWomensHealth), a genome-scale metabolic model of Streptococcus sobrinus. It holds 22 reactions and 22 genes.
The model file names no subsystems; reactions are grouped by the subsystem or pathway that their identifiers have in BiGG, VMH, KEGG or MetaCyc, so a group may be only a fragment of its pathway.
Gene identifiers with a prefix, such as ssob:DK181_09640, appear to be sequence matches in KEGG and can belong to other species.

- NAD + trans-4-Hydroxy-L-proline <-> NADH + 3-Hydroxy-L-1-pyrroline-5-carboxylate + 2 H+ in the cytosol. HPROa (EC 1.5.1.2), encoded by ssob:DK181_09640.
- NADP + trans-4-Hydroxy-L-proline <-> NADPH + 2 H+ + 3-Hydroxy-L-1-pyrroline-5-carboxylate in the cytosol. L-hydroxyproline dehydrogenase (NADP) (EC 1.5.1.2), encoded by ssob:DK181_09640.
- 4-Guanidinobutanamide + H2O -> 4-Guanidinobutanoate + NH3 in the cytosol. 4-Guanidinobutanamide amidohydrolase (EC 3.5.1.4), encoded by fbt:D770_25305 or lagg:B0E33_10030.
- Agmatine + H2O -> N-Carbamoylputrescine + NH3 in the cytosol. AGMATINE-DEIMINASE-RXN (EC 3.5.3.12), encoded by ssob:DK181_09910.
- Putrescine + Acetyl-CoA -> N-Acetylputrescine + CoA + H+ in the cytosol. Acetyl-Coa:Putrescine N-Acetyltransferase (EC 2.3.1.57), encoded by kol:Kole_1186.
- N-Acetylornithine + 2-Oxoglutarate <-> 2-Acetamido-5-oxopentanoate + L-Glutamate in the cytosol. 2-N-acetyl-L-ornithine:2-oxoglutarate 5-aminotransferase (EC 2.6.1.11), encoded by ssob:DK181_03350.
- L-Glutamate + N-Acetylornithine <-> Ornithine + N-Acetyl-L-glutamate in the cytosol. 2-N-acetyl-L-ornithine:L-glutamate N-acetyltransferase (EC 2.3.1.35), encoded by ssob:DK181_03340.
- Ornithine + Carbamoylphosphate -> Phosphate + H+ + Citrulline in the cytosol. Carbamoyl-phosphate:L-ornithine carbamoyltransferase (EC 2.1.3.3), encoded by asac:ATHSA_0841 or ssob:DK181_08090 or stq:Spith_0607 or rgn:RGna_12855.
- Ornithine -> L-Proline + NH3 in the cytosol. L-Ornithine Ammonia-Lyase (Cyclizing; L-Proline-Forming) (EC 4.3.1.12), encoded by car:cauri_1343.
- NADP + L-Proline <-> NADPH + 1-Pyrroline-5-carboxylate + 2 H+ in the cytosol. 1-pyrroline-5-carboxylate reductase (EC 1.5.1.2), encoded by ssob:DK181_09640.
- NAD + L-Proline <-> NADH + 2 H+ + 1-Pyrroline-5-carboxylate in the cytosol. 1-pyrroline-5-carboxylate reductase (EC 1.5.1.2), encoded by ssob:DK181_09640.
- N-Acetyl-L-glutamate + ATP <-> n-acetylglutamyl-phosphate + ADP in the cytosol. ACETYLGLUTKIN-RXN (EC 2.7.2.8), encoded by ssob:DK181_03345.
- NADPH + H+ + n-acetylglutamyl-phosphate <-> NADP + Phosphate + 2-Acetamido-5-oxopentanoate in the cytosol. N-Acetyl-G-Glutamyl-Phosphate Reductase, Irreversible, Mitochondrial (EC 1.2.1.38), encoded by ssob:DK181_03335.
- Acetyl-CoA + L-Glutamate -> CoA + H+ + N-Acetyl-L-glutamate in the cytosol. Amino-Acid N-Acetyltransferase (EC 2.3.1.1), encoded by ssob:DK181_03340 or fmr:Fuma_05029 or jag:GJA_4375.
- ATP + L-Glutamate <-> ADP + L-Glutamyl 5-phosphate in the cytosol. ATP-L-glutamate 5-phosphotransferase (EC 2.7.2.11), encoded by ssob:DK181_01770.
- L-Glutamyl 5-phosphate + NADPH + H+ -> L-Glutamate5-semialdehyde + NADP + Phosphate in the cytosol. Glutamate-5-Semialdehyde Dehydrogenase, Glyoxysome (EC 1.2.1.41), encoded by ssob:DK181_01775.
- N4-Acetylaminobutanal + H2O + NAD <-> 4-Acetamidobutanoate + NADH + 2 H+ in the cytosol. N4-Acetylaminobutanal:NAD+ oxidoreductase (EC 1.2.1.3), encoded by sld:T261_0279.
- 4-Aminobutanal + H2O + NADP <-> GABA + NADPH + 2 H+ in the cytosol. 4-Aminobutyraldehyde:NAD+ oxidoreductase (EC 1.2.1.3), encoded by sld:T261_0279.
- H2O + NAD + 4-Aminobutanal <-> NADH + 2 H+ + GABA in the cytosol. 1-pyrroline dehydrogenase (EC 1.2.1.-, 1.2.1.19, 1.2.1.3), encoded by sld:T261_0279.
- Creatinine + H2O <-> Creatine in the cytosol. Creatinine amidohydrolase (EC 3.5.2.10), encoded by crs:FQB35_12790.
- H2O + H+ + Creatinine <-> N-Methylhydantoin + NH3 in the cytosol. Creatinine iminohydrolase (EC 3.5.4.1, 3.5.4.21), encoded by sfa:Sfla_2548.
- Allophanate + H2O + 3 H+ -> 2 CO2 + 2 NH3 in the cytosol. Urea-1-carboxylate amidohydrolase (EC 3.5.1.54), encoded by ndp:E2C04_14660.